2014_05_30_model (marichards/methanococcus): Biotin metabolism
Organism: an organism or community that the file does not name
4 reactions and 4 genes.
The model file names no subsystems; reactions are grouped by the subsystem or pathway that their identifiers have in BiGG, VMH, KEGG or MetaCyc, so a group may be only a fragment of its pathway.

1. 6-Carboxyhyxanoate:CoA ligase (AMP-forming) (rxn02296_c0), EC 6.2.1.14
   H + CoA + ATP + Pimelate -> PPi + AMP + Pimeloyl-CoA  (cytosol)
   Genes: mmp1575

2. 6-Carboxyhexanoyl-CoA:L-alanine C-carboxyhexanoyltransferase (rxn02297_c0), EC 2.3.1.47
   H + L-Alanine + Pimeloyl-CoA -> CO2 + CoA + 8-Amino-7-oxononanoate  (cytosol)
   Genes: mmp1574

3. S-Adenosyl-L-methionine:8-amino-7-oxononanoate aminotransferase (rxn02312_c0), EC 2.6.1.62
   S-Adenosyl-L-methionine + 8-Amino-7-oxononanoate <-> 7-8-Diaminononanoate + S-Adenosyl-4-methylthio-2-oxobutanoate  (cytosol)
   Genes: mmp0865

4. 7,8-Diaminononanoate:carbon-dioxide cyclo-ligase (rxn02277_c0), EC 6.3.3.3
   CO2 + ATP + 7-8-Diaminononanoate -> 3 H + Phosphate + ADP + Dethiobiotin  (cytosol)
   Genes: mmp1573